Pentose phosphate pathway in Bacteroides salyersiae WAL 10018
Subsystem of AGORA2 Bacteroides salyersiae WAL 10018, a genome-scale metabolic model of Bacteroides salyersiae WAL 10018, version 2.01. It holds 21 reactions and 24 genes.

reaction | equation | compartment | EC | gene rule | PMID
Deoxyribokinase | ATP + 2-deoxy-D-ribose => 2-deoxy-D-ribose 5-phosphate(2-) + ADP + H+ | cytosol | 2.7.1.15 | g.29562.CDS.2454 or g.29562.CDS.1021 | -
2-Deoxy-D-ribose-5-phosphate acetaldehyde-lyase | 2-deoxy-D-ribose 5-phosphate(2-) <=> Acetaldehyde + Glyceraldehyde 3-phosphate | cytosol | 4.1.2.4 | g.29562.CDS.1849 | -
2-dehydro-3-deoxy-D-gluconate-6-phosphate | 2-Dehydro-3-deoxy-D-gluconate 6-phosphate <=> Glyceraldehyde 3-phosphate + Pyruvate | cytosol | 4.1.2.14 | 1121101.3.76_1.peg | -
Transaldolase | Glyceraldehyde 3-phosphate + Sedoheptulose 7-phosphate <=> D-Erythrose 4-phosphate + D-Fructose 6-phosphate | cytosol | 2.2.1.2 | 1121101.3.2662_41.peg | -
Sedoheptulose 1,7-bisphosphate D-glyceraldehyde-3-phosphate-lyase | Sedoheptulose 1,7-bisphosphate <=> Dihydroxyacetone phosphate + D-Erythrose 4-phosphate | cytosol | 4.1.2.13 | g.29562.CDS.2448 or g.29562.CDS.2532 | -
Transketolase | D-Erythrose 4-phosphate + D-xylulose 5-phosphate(2-) <=> D-Fructose 6-phosphate + Glyceraldehyde 3-phosphate | cytosol | 2.2.1.1 | 1121101.3.231_42.peg | -
Transketolase | alpha-D-Ribose 5-phosphate + D-xylulose 5-phosphate(2-) <=> Glyceraldehyde 3-phosphate + Sedoheptulose 7-phosphate | cytosol | 2.2.1.1 | 1121101.3.231_42.peg | -
ATPSedoheptulose 7-phosphate 1-phosphotransferase | ATP + Sedoheptulose 7-phosphate => ADP + H+ + Sedoheptulose 1,7-bisphosphate | cytosol | 2.7.1.11 | g.29562.CDS.3831 or g.29562.CDS.1581 | -
2-Deoxy-D-Ribose 1-Phosphate 1, 5-Phosphomutase Ec:5.4.2.7 | 2-Deoxy-D-ribose 1-phosphate <=> 2-deoxy-D-ribose 5-phosphate(2-) | cytosol | 5.4.2.7 | g.29562.CDS.502 | -
beta-D-Glucose-6-phosphateNADP+ 1-oxoreductase | beta-D-glucose 6-phosphate + NADP+ <=> 6-phospho-D-glucono-1,5-lactone + H+ + NADPH | cytosol | 1.1.1.49 | 1121101.3.3761_46.peg | -
6-Phosphogluconolactonase | 6-phospho-D-glucono-1,5-lactone + H2O => 6-Phospho-D-gluconate + H+ | cytosol | 3.1.1.31 | 1121101.3.3760_31.peg | -
Phosphogluconate Dehydrogenase | 6-Phospho-D-gluconate + NADP+ => CO2 + NADPH + D-ribulose 5-phosphate(2-) | cytosol | 1.1.1.351, 1.1.1.44 | 1121101.3.3762_18.peg | -
Ribulose 5-Phosphate 3-Epimerase | D-ribulose 5-phosphate(2-) <=> D-xylulose 5-phosphate(2-) | cytosol | 5.1.3.1 | g.29562.CDS.4241 or (g.29562.CDS.59 or g.29562.CDS.3008) | -
Ribose-5-Phosphate Isomerase | alpha-D-Ribose 5-phosphate <=> D-ribulose 5-phosphate(2-) | cytosol | 5.3.1.6 | 1121101.3.232_40.peg or 1121101.3.3814_39.peg | -
glucose 6-phosphate dehydrogenase | D-Glucose 6-phosphate + NADP+ => 6-phospho-D-glucono-1,5-lactone + H+ + NADPH | cytosol | - | 1121101.3.3761_46.peg | -
Phosphopentomutase | alpha-D-Ribose 1-phosphate <=> alpha-D-Ribose 5-phosphate | cytosol | 5.4.2.-, 5.4.2.2, 5.4.2.7 | (g.29562.CDS.3655 or g.29562.CDS.4116) or g.29562.CDS.502 | -
Phosphoribosylpyrophosphate Synthetase | ATP + alpha-D-Ribose 5-phosphate <=> AMP + H+ + 5-Phospho-alpha-D-ribose 1-diphosphate | cytosol | 2.7.6.1 | g.29562.CDS.3039 | -
Ribokinase | ATP + D-ribose => ADP + H+ + alpha-D-Ribose 5-phosphate | cytosol | 2.7.1.15 | g.29562.CDS.1021 or g.29562.CDS.2454 | -
D-Ribulokinase | ATP + D-ribulose => ADP + H+ + D-ribulose 5-phosphate(2-) | cytosol | 2.7.1.47 | g.29562.CDS.707 | -
L-ribulokinase (L-ribulose) | ATP + L-Ribulose => ADP + H+ + L-Ribulose 5-phosphate | cytosol | 2.7.1.16 | g.29562.CDS.707 | -
Xylulokinase | ATP + D-xylulose => ADP + H+ + D-xylulose 5-phosphate(2-) | cytosol | 2.7.1.17 | g.29562.CDS.2925 | -

Genes: g.29562.CDS.2454, g.29562.CDS.1021, g.29562.CDS.1849, 1121101.3.76_1.peg, g.29562.CDS.2448, g.29562.CDS.2532, 1121101.3.3761_46.peg, 1121101.3.3762_18.peg, g.29562.CDS.3831, g.29562.CDS.1581, 1121101.3.3760_31.peg, g.29562.CDS.3655, g.29562.CDS.4116, g.29562.CDS.502, g.29562.CDS.3039, g.29562.CDS.707, g.29562.CDS.4241, g.29562.CDS.59, g.29562.CDS.3008, 1121101.3.232_40.peg, 1121101.3.3814_39.peg, 1121101.3.2662_41.peg, 1121101.3.231_42.peg, g.29562.CDS.2925